997873.77 (emmamglass/PATHGENN): Amino sugar and nucleotide sugar metabolism
Organism: Bacteroides caccae CL03T12C61
19 reactions and 47 genes.
The model file names no subsystems; reactions are grouped by the subsystem or pathway that their identifiers have in BiGG, VMH, KEGG or MetaCyc, so a group may be only a fragment of its pathway.
Identifiers like gdj:Gdia_1396 are KEGG genes, often of other species, which seem to stand in for this genome's matching genes.

1. chitobiose N-acetylglucosaminohydrolase, EC 3.2.1.52
   Chitobiose + H2O <-> 2 N-Acetyl-beta-D-glucosamine  (cytosol)
   Genes: gdj:Gdia_1396 or bcac:CGC64_00745 or bcac:CGC64_11190 or tfo:BFO_0004 or bcac:CGC64_06040 or psei:GCE65_03260 or bcac:CGC64_16360 or pth:PTH_2281 or grs:C7S20_18485 or sor:SOR_1642 or nmk:CHR53_23370 or btho:Btheta7330_04321 or bcac:CGC64_11195 or bcac:CGC64_08295 or bcac:CGC64_17775 or cchv:BTM20_11510 or csep:CP523_04135 or aaxa:NCTC10138_00181 or ecog:FIV45_17100 or fgg:FSB75_00750 or ark:D6B99_12610

2. N-acetyl-D-glucosamine 2-epimerase, EC 5.1.3.8
   N-Acetyl-beta-D-glucosamine <-> N-Acetyl-D-mannosamine  (cytosol)
   Genes: bcac:CGC64_11150

3. N-Acetylneuraminate pyruvate-lyase (N-acetyl-D-mannosamine-forming), EC 4.1.3.3
   5-acetamido-3,5-dideoxy-D-glycero-beta-D-galacto-non-2-ulopyranosonate <-> N-Acetyl-D-mannosamine + Pyruvate  (cytosol)
   Genes: bcac:CGC64_15635 or bcac:CGC64_11145

4. phosphoenolpyruvate:N-acetyl-D-mannosamine C-(1-carboxyvinyl)transferase (phosphate-hydrolysing, 2-carboxy-2-oxoethyl-forming), EC 2.5.1.56
   H2O + Phosphoenolpyruvate + N-Acetyl-D-mannosamine -> Phosphate + 5-acetamido-3,5-dideoxy-D-glycero-beta-D-galacto-non-2-ulopyranosonate  (cytosol)
   Genes: ssut:TL13_1188

5. CTP:N-acetylneuraminate cytidylyltransferase, EC 2.7.7.43
   5-acetamido-3,5-dideoxy-D-glycero-beta-D-galacto-non-2-ulopyranosonate + CTP -> CMP-N-acetylneuraminate + PPi + H+  (cytosol)
   Genes: clc:Calla_1076 or ag:WP_005897387 or asi:ASU2_01190

6. Atp:D-Glucosamine 6-Phosphotransferase, EC 2.7.1.1, 2.7.1.8
   GLUM + ATP <-> D-Glucosamine phosphate + ADP + H+  (cytosol)
   Genes: pgi:PG_1100 or bcac:CGC64_17260

7. D-Glucosamine-6-Phosphate Aminohydrolase (Ketol Isomerizing), EC 3.5.99.6
   H2O + D-Glucosamine phosphate <-> NH3 + 6-O-phosphonato-beta-D-fructofuranose  (cytosol)
   Genes: bsa:Bacsa_2236 or bcac:CGC64_10100 or bcac:CGC64_07120

8. N-Acetyl-D-glucosamine-6-phosphate amidohydrolase, EC 3.5.1.25
   N-Acetyl-D-glucosamine 6-phosphate + H2O <-> Acetate + D-Glucosamine phosphate  (cytosol)
   Genes: bcac:CGC64_12470 or bcac:CGC64_12465

9. Udp-N-Acetylglucosamine Hydro-Lyase (Inverting; Udp-2-Acetamido-2,6-Dideoxy-Beta-L-Arabino-Hexos-4-Ulose-Forming), EC 4.2.1.115
   UDP-N-acetylglucosamine -> UDP-2-acetamido-2,6-dideoxy-beta-L-arabino-4-hexulose + H2O  (cytosol)
   Genes: bth:BT_0381 or gah:GAH_01467

10. Phosphoenolpyruvate:Udp-N-Acetyl-D-Glucosamine 1-Carboxyvinyl-Transferase, EC 2.5.1.7
   Phosphoenolpyruvate + UDP-N-acetylglucosamine -> UDP-N-acetylglucosamine enolpyruvate + Phosphate  (cytosol)
   Genes: bcac:CGC64_17875

11. UDP-N-acetylmuramate:NADP+ oxidoreductase, EC 1.1.1.158, 1.3.1.98
   UDP-MurNAc + NADP <-> NADPH + H+ + UDP-N-acetylglucosamine enolpyruvate  (cytosol)
   Genes: bcac:CGC64_15085

12. UDP-N-acetylmuramate:NADP+ oxidoreductase, EC 1.1.1.158, 1.3.1.98
   UDP-MurNAc + NAD <-> NADH + H+ + UDP-N-acetylglucosamine enolpyruvate  (cytosol)
   Genes: bcac:CGC64_15085

13. UDP-N-acetyl-D-glucosamine 2-epimerase, EC 5.1.3.14
   UDP-N-acetylglucosamine <-> UDP-N-acetyl-D-mannosamine  (cytosol)
   Genes: sfla:SPHFLASMR4Y_02426 or bcac:CGC64_11405

14. Ctp:N-Glycoloylneuraminate Cytidylyltransferase, EC 2.7.7.43
   NeuNGc + CTP -> CMP-NeuNGc + PPi + H+  (cytosol)
   Genes: clc:Calla_1076 or ag:WP_005897387 or asi:ASU2_01190

15. Udp-4-Deoxy-4-Formamido-L-Arabinose:Undecaprenyl-Phosphate 4-Deoxy-4-Formamido-L-Arabinosyltransferase, EC 2.4.2.-, 2.7.8.30
   UDP-L-Ara4FN + H+ + Undecaprenylphosphate <-> Undecaprenyl phosphate alpha-L-Ara4FN + UDP  (cytosol)
   Genes: xne:XNC1_1836 or dao:Desac_2864 or lil:LA_1603

16. Phosphoenolpyruvate:N-Acetyl-D-Mannosamine-6-Phosphate C-(1-Carboxyvinyl)Transferase (Phosphate-Hydrolysing, 2-Carboxy-2-Oxoethyl-Forming), EC 2.5.1.56, 2.5.1.57
   N-Acetylmannosamine 6-phosphate + H2O + Phosphoenolpyruvate -> Phosphate + N-Acetylneuraminate 9-phosphate  (cytosol)
   Genes: ssut:TL13_1188

17. N-Acetylneuraminate 9-phosphate phosphohydrolase, EC 3.1.3.29
   N-Acetylneuraminate 9-phosphate + H2O -> 5-acetamido-3,5-dideoxy-D-glycero-beta-D-galacto-non-2-ulopyranosonate + Phosphate  (cytosol)
   Genes: vph:VPUCM_0044

18. N-Acetylmuramate 6-Phosphate Hydro-Lyase (N-Acetyl-D-Glucosamine 6-Phosphate Forming), EC 4.2.1.126
   2-acetamido-3-O-[(1R)-1-carboxylatoethyl]-2-deoxy-6-O-phosphonato-beta-D-glucopyranose + H2O <-> D-Lactate + N-Acetyl-D-glucosamine 6-phosphate  (cytosol)
   Genes: bcac:CGC64_05150

19. Galacturonokinase, EC 2.7.1.44
   ATP + galacturonate <-> D-Galacturonate 1-phosphate + ADP + H+  (cytosol)
   Genes: pru:PRU_1544

Genes: gdj:Gdia_1396, bcac:CGC64_00745, bcac:CGC64_11190, tfo:BFO_0004, bcac:CGC64_06040, psei:GCE65_03260, bcac:CGC64_16360, pth:PTH_2281, grs:C7S20_18485, sor:SOR_1642, nmk:CHR53_23370, btho:Btheta7330_04321, bcac:CGC64_11195, bcac:CGC64_08295, bcac:CGC64_17775, cchv:BTM20_11510, csep:CP523_04135, aaxa:NCTC10138_00181, ecog:FIV45_17100, fgg:FSB75_00750, ark:D6B99_12610, pgi:PG_1100, bcac:CGC64_17260, bsa:Bacsa_2236, bcac:CGC64_10100, bcac:CGC64_07120, bcac:CGC64_12470, bcac:CGC64_12465, vph:VPUCM_0044, bcac:CGC64_15635, bcac:CGC64_11145, bth:BT_0381, gah:GAH_01467, bcac:CGC64_17875, sfla:SPHFLASMR4Y_02426, bcac:CGC64_11405, bcac:CGC64_11150, clc:Calla_1076, ag:WP_005897387, asi:ASU2_01190, xne:XNC1_1836, dao:Desac_2864, lil:LA_1603, ssut:TL13_1188, bcac:CGC64_15085, bcac:CGC64_05150, pru:PRU_1544